2702.434 (emmamglass/bacterialvaginosis_interactions): Glycerophospholipid metabolism
Organism: Gardnerella vaginalis
7 reactions and 6 genes.
The model file names no subsystems; reactions are grouped by the subsystem or pathway that their identifiers have in BiGG, VMH, KEGG or MetaCyc, so a group may be only a fragment of its pathway.
Identifiers like tts:Ththe16_1193 are KEGG genes, often of other species, which seem to stand in for this genome's matching genes.

- ps_BS + H+ <-> Phosphatidylethanolamine + CO2 in the cytosol. Phsophatidyl-L-serine carboxy-lyase (EC 4.1.1.65), encoded by tts:Ththe16_1193.
- CTP + 1,2-diacyl-sn-glycerol 3-phosphate <-> PPi + CDP-diacylglycerol in the cytosol. CTP:phosphatidate cytidyltransferase (EC 2.7.7.41), encoded by gvg:HMPREF0421_20811.
- CDP-diacylglycerol + Glycerol-3-phosphate <-> Phosphatidylglycerophosphate + CMP + H+ in the cytosol. CDPdiacylglycerol:sn-glycerol-3-phosphate 3-phosphatidyltransferase (EC 2.7.8.5), encoded by gvg:HMPREF0421_20870 or gvg:HMPREF0421_20860.
- Phosphatidylglycerol + CDP-diacylglycerol <-> Cardiolipin + CMP + H+ in the cytosol. Cdp-Diacylglycerol:Phosphatidylglycerol 3-Phosphatidyltransferase (EC 2.7.8.-), encoded by gvg:HMPREF0421_20814.
- NAD + Glycerol-3-phosphate <-> NADH + H+ + Glycerone-phosphate in the cytosol. 1.1.1.8-RXN (EC 1.1.1.94), encoded by gvh:HMPREF9231_1244.
- NADP + Glycerol-3-phosphate <-> NADPH + H+ + Glycerone-phosphate in the cytosol. Glycerol-3-Phosphate Dehydrogenase (Nad(P)+)-(Nadp) (EC 1.1.1.94), encoded by gvh:HMPREF9231_1244.
- CTP + Glycerol-3-phosphate <-> PPi + CDPglycerol in the cytosol. CTP:sn-glycerol-3-phosphate cytidylyltransferase (EC 2.7.7.39), no gene assigned.